One subsystem of Model Exported from COBRA Toolbox (emilpaulitz/PCM), a genome-scale metabolic model of an organism or community that the file does not name: 6 reactions and 45 genes.

- H2O, water + Nicotinamide D-ribonucleotide => Orthophosphate + Nicotinamide-beta-riboside in the chloroplast. nicotinamide ribonucleotide phosphohydrolase (EC 3.1.3.5), encoded by lcl_CM022217.1_prot_KAF7022080.1_2102 or lcl_CM022217.1_prot_KAF7022081.1_2103 or lcl_CM022218.1_prot_KAF7029095.1_2586 or lcl_CM022219.1_prot_KAF7036121.1_2111 or lcl_CM022219.1_prot_KAF7036122.1_2112 or lcl_CM022219.1_prot_KAF7036123.1_2113 or lcl_CM022219.1_prot_KAF7036124.1_2114. Evidence and GPR from Uniprot or BRENDA
- Adenosine 5-triphosphate + Nicotinate D-ribonucleoside => Adenosine 5-diphosphate + H+, proton + Nicotinic acid ribonucleotide in the chloroplast. ATP:beta-D-ribosylnicotinate 5-phosphotransferase (EC 2.7.1.173), encoded by lcl_CM022214.1_prot_KAF7001136.1_3084 or lcl_CM022215.1_prot_KAF7008593.1_3373 or lcl_CM022216.1_prot_KAF7015898.1_3207. Evidence and GPR from Uniprot or BRENDA
- H2O, water + H+, proton + Nicotinamide => Ammonia + Nicotinate in the chloroplast. nicotinamide amidohydrolase (EC 3.5.1.19), encoded by GRMZM2G022192_T01.CDS or GRMZM5G819320_T01.CDS or GRMZM2G022192_T03.CDS or GRMZM5G819320_T02.CDS or GRMZM2G022192_T02.CDS or GRMZM2G443495_T02.CDS or GRMZM2G053466_T07.CDS or GRMZM2G169087_T01.CDS or GRMZM2G117614_T01.CDS or GRMZM2G053466_T08.CDS or GRMZM2G117614_T04.CDS or GRMZM2G111309_T01.CDS or GRMZM2G053466_T04.CDS or GRMZM2G443495_T04.CDS or GRMZM2G443495_T05.CDS or GRMZM2G159542_T02.CDS or GRMZM2G117614_T03.CDS or GRMZM2G443495_T01.CDS or GRMZM2G053466_T03.CDS or GRMZM2G159542_T01.CDS or GRMZM2G053466_T01.CDS or GRMZM2G053466_T02.CDS or GRMZM2G103825_T01.CDS or GRMZM2G023023_T01.CDS or GRMZM2G053466_T06.CDS or GRMZM2G443495_T03.CDS or GRMZM2G117614_T02.CDS or GRMZM2G053466_T05.CDS. Evidence and GPR from Uniprot or BRENDA
- H2O, water + Adenosine 5-triphosphate + 5-Phosphoribosyl 1-pyrophosphate + Nicotinate => Adenosine 5-diphosphate + Orthophosphate + Diphosphate, Pyrophosphate + H+, proton + Nicotinic acid ribonucleotide in the chloroplast. 5-phospho-alpha-D-ribose 1-diphosphate:nicotinate ligase (ADP, diphosphate-forming) (EC 6.3.4.21), encoded by Potri.007G045400 or Potri.005G139800. Evidence and GPR from Uniprot or BRENDA
- Adenosine 5-triphosphate + H+, proton + Nicotinic acid ribonucleotide => Diphosphate, Pyrophosphate + Deamino-NAD+ in the chloroplast. ATP:nicotinamide-nucleotide adenylyltransferase (EC 2.7.7.1, 2.7.7.18), encoded by Potri.005G032300 or Potri.013G021900 or Potri.T047200. Evidence and GPR from Uniprot or BRENDA
- H2O, water + Adenosine 5-triphosphate + Glutamine + Deamino-NAD+ => NAD+ + Diphosphate, Pyrophosphate + Adenosine 5-monophosphate + Glutamate + H+, proton in the chloroplast. deamido-NAD+:L-glutamine amido-ligase (AMP-forming) (EC 6.3.5.1), encoded by Potri.003G143700 or Potri.001G087400. Evidence and GPR from Uniprot or BRENDA

Subsystem: MetaCyc:NAD salvage (plants)